One subsystem of eco_can_v1 (matthewmoore1/Limonene-Project), a genome-scale metabolic model of Escherichia coli str. K-12 substr. MG1655: 14 reactions and 15 genes.
The model file names no subsystems; reactions are grouped by the subsystem or pathway that their identifiers have in BiGG, VMH, KEGG or MetaCyc, so a group may be only a fragment of its pathway.

- Nicotinamide adenine dinucleotide phosphate + D-Serine ⇌ 2-Aminomalonate semialdehyde + H+ + Nicotinamide adenine dinucleotide phosphate - reduced in the cytoplasm. D-serine dehydrogenase, encoded by ydfG [b1539].
- Nicotinamide adenine dinucleotide phosphate + L-Serine ⇌ 2-Aminomalonate semialdehyde + H+ + Nicotinamide adenine dinucleotide phosphate - reduced in the cytoplasm. L-serine dehydrogenase (EC 1.1.1.276), encoded by ydfG [b1539].
- ATP + (R)-Glycerate → D-Glycerate 2-phosphate + ADP + H+ in the cytoplasm. glycerate kinase (EC 2.7.1.165, 2.7.1.31), encoded by garK [b3124].
- N-Methyltryptophan + H2O + O2 → Formaldehyde + Hydrogen peroxide + L-Tryptophan in the cytoplasm. N-methyltryptophan oxidase (EC 1.5.3.2), encoded by solA [b1059].
- 3-Phospho-D-glycerate + Nicotinamide adenine dinucleotide → 3-Phosphohydroxypyruvate + H+ + Nicotinamide adenine dinucleotide - reduced in the cytoplasm. phosphoglycerate dehydrogenase (EC 1.1.1.95), encoded by serA [b2913].
- 3-Phosphohydroxypyruvate + L-Glutamate → 2-Oxoglutarate + O-Phospho-L-serine in the cytoplasm. phosphoserine transaminase (EC 2.6.1.52), encoded by serC [b0907].
- H2O + O-Phospho-L-serine → Phosphate + L-Serine in the cytoplasm. phosphoserine phosphatase (L-serine) (EC 3.1.3.3), encoded by serB [b4388].
- L-Serine + 5,6,7,8-Tetrahydrofolate ⇌ Glycine + H2O + 5,10-Methylenetetrahydrofolate in the cytoplasm. glycine hydroxymethyltransferase, reversible (EC 2.1.2.1), encoded by glyA [b2551].
- Acetyl-CoA + Glycine ⇌ L-2-Amino-3-oxobutanoate + Coenzyme A in the cytoplasm. glycine C-acetyltransferase (EC 2.3.1.29, 2.3.1.37), encoded by kbl [b3617].
- L-Serine → Ammonium + Pyruvate in the cytoplasm. L-serine deaminase (EC 4.3.1.15, 4.3.1.17, 4.3.1.19), encoded by tdcG [b4471] or sdaA [b1814] or sdaB [b2797] or tnaA [b3708].
- H2O + O-Phospho-L-serine → Phosphate + L-Serine in the periplasm. phospho-L-serine phosphatase (periplasmic) (EC 3.1.3.3), encoded by aphA [b4055].
- H2O + O2 + Sarcosine → Formaldehyde + Glycine + Hydrogen peroxide in the cytoplasm. sarcosine oxidase (EC 1.5.3.1), encoded by solA [b1059].
- D-Serine → Ammonium + Pyruvate in the cytoplasm. D-serine deaminase (EC 4.3.1.18), encoded by dsdA [b2366].
- Nicotinamide adenine dinucleotide + L-Threonine → L-2-Amino-3-oxobutanoate + H+ + Nicotinamide adenine dinucleotide - reduced in the cytoplasm. L-threonine dehydrogenase (EC 1.1.1.103), encoded by tdh [b3616].

Genes: ydfG, glyA, kbl, garK, solA, serA, serC, serB, aphA, dsdA, tdcG, sdaA, sdaB, tnaA, tdh

Subsystem: Glycine and Serine Metabolism